One subsystem of EMBL GEMs Brevundimonas bacteroides DSM 4726, a genome-scale metabolic model of Brevundimonas bacteroides DSM 4726: 5 reactions and 1 gene.
The model file names no subsystems; reactions are grouped by the subsystem or pathway that their identifiers have in BiGG, VMH, KEGG or MetaCyc, so a group may be only a fragment of its pathway.

1. 4 hydroxyphenylacetate 3 monooxygenase FADH2, EC 1.14.14.9
   FADH2 + O2 + 4-Hydroxyphenylacetate => FAD + H2O + 3-4-Dihydroxyphenylacetate  (cytosol)

2. 3 4 dihydroxyphenylacetate 2 3 dioxygenase, EC 1.13.11.15
   O2 + 3-4-Dihydroxyphenylacetate => H+ + 2-Hydroxy-5-carboxymethylmuconate-Semialdehyde  (cytosol)

3. 4 carboxy 2 hydroxymuconate 6 semialdehyde dehydrogenase, EC 1.2.1.60
   H2O + NAD+ + 2-Hydroxy-5-carboxymethylmuconate-Semialdehyde => 2 H+ + NADH + 5-Carboxymethyl-2-hydroxymuconate  (cytosol)

4. 5 carboxymethyl 2 hydroxymuconate delta isomerase, EC 5.3.3.10
   5-Carboxymethyl-2-hydroxymuconate => 5-Carboxy-2-oxohept-3-enedioate  (cytosol)

5. 5 carboxy 2 oxohept 3 enedioate decarboxylation
   H+ + 5-Carboxy-2-oxohept-3-enedioate => CO2 + 2-Hydroxyhepta-2-4-dienedioate  (cytosol)
   Genes: WP_029417141.1

Subsystem: 4 hydroxyphenylacetate catabolism